AGORA2 Escherichia coli ED1a: Urea cycle
Organism: Escherichia coli ED1a
8 reactions and 18 genes.

reaction | equation | compartment | EC | gene rule | PMID
ACGS: N-acetylglutamate synthase | Acetyl-CoA + L-glutamate -> N-acetyl-L-glutamate(2-) + Coenzyme A + proton | cytosol | 2.3.1.1 | 585397.9.3278_1.peg | -
ACODAr: Acetylornithine deacetylase, reversible | N(2)-acetyl-L-ornithine + Water <-> Acetate + Ornithine | cytosol | 3.5.1.14, 3.5.1.16 | 585397.9.1969_10.peg or 585397.9.3115_14.peg or 585397.9.4008_8.peg | -
GLYAMDTRc: Glycine Amidinotransferase, Cytosolic | L-arginine + Glycine <-> guanidinoacetic acid + Ornithine | cytosol | 2.1.4.1 | ECED1_RS03995 or ECED1_RS23460 or ECED1_RS14715 or ECED1_RS00040 | -
OCBT: ornithine carbamoyltransferase | Carbamoyl phosphate + Ornithine <-> L-citrulline + proton + hydrogenphosphate | cytosol | 2.1.3.3 | 585397.9.5075_21.peg or 585397.9.5080_21.peg | -
ORNDC: Ornithine Decarboxylase | proton + Ornithine -> Carbon dioxide + Putrescine | cytosol | 4.1.1.17 | (WP_000839795.1 or ECED1_RS03360 or ECED1_RS17330 or WP_001531487.1) or (ECED1_RS16680 or WP_001120720.1) | -
SPMS: Spermidine Synthase | S-Adenosylmethioninamine + Putrescine -> 5-Methylthioadenosine + proton + Spermidine | cytosol | 2.5.1.16 | ECED1_RS00670 | -
AGPR: N-acetyl-g-glutamyl-phosphate reductase | 2-acetamido-5-oxopentanoate + Nicotinamide adenine dinucleotide phosphate + hydrogenphosphate <-> N-acetyl-L-gamma-glutamyl phosphate(3-) + proton + Nicotinamide adenine dinucleotide phosphate - reduced | cytosol | 1.2.1.38 | 585397.9.4655_5.peg | -
G5SADs: L-Glutamate 5-Semialdehyde Dehydratase (Spontaneous) | L-Glutamate 5-semialdehyde -> 1-Pyrroline-5-carboxylate + Water + proton | cytosol | - | - | -